Sphingolipid metabolism - Sphingobium sp. YG1
KEGG pathway spyg00600
Organism: Sphingobium sp. YG1 (Prokaryotes > Bacteria > Alphaproteobacteria > Sphingobium)
Derived from the reference map by orthology, which does not show that the pathway is active here.
Class: Metabolism > Lipid metabolism

Reactions
Palmitoyl-CoA => 3-Dehydrosphinganine. Palmitoyl-CoA + L-Serine <=> 3-Dehydrosphinganine + CoA + CO2 (R01281, EC 2.3.1.50). Catalysed by serine palmitoyltransferase: YGS_C1P1700.
Digalactosylceramide => Galactosylceramide. Digalactosylceramide + H2O <=> Galactosylceramide + D-Galactose (R04019, EC 3.2.1.22). Catalysed by alpha-galactosidase: YGS_C2P0907, YGS_C2P1185.
Lactosylceramide => Glucosylceramide. Lactosylceramide + H2O <=> Glucosylceramide + D-Galactose (R03355, EC 3.2.1.23). Catalysed by beta-galactosidase: YGS_C2P1022, YGS_C2P1044, YGS_C2P1187.
alpha-D-Galactosyl-(1->4)-beta-D-galactosyl-(1->4)-beta-D-glucosyl-(1<->1)-ceramide => Lactosylceramide. alpha-D-Galactosyl-(1->4)-beta-D-galactosyl-(1->4)-beta-D-glucosyl-(1<->1)-ceramide + H2O <=> D-Galactose + Lactosylceramide (R03618, EC 3.2.1.22). Catalysed by alpha-galactosidase: YGS_C2P0907, YGS_C2P1185.
